One subsystem of AGORA2 Bifidobacterium animalis subsp lactis BLC1, a genome-scale metabolic model of Bifidobacterium animalis subsp lactis BLC1, version 2.01: 13 reactions and 4 genes.

- ATP + CoA + tetradecanoate (n-C14:0) → AMP + Diphosphate + Tetradecanoyl-CoA (n-C14:0CoA) in the cytosol. Fatty-Acid- Coenzyme A Ligase (Tetradecanoate) (EC 6.2.1.3), encoded by BLC1_RS04470 or BLC1_RS03810 or BLC1_RS03360 or BLC1_RS06965.
- ATP + CoA + Hexadecanoate (n-C16:0) → AMP + Palmitoyl-CoA (n-C16:0CoA) + Diphosphate in the cytosol. C160 Fatty Acid Activation (EC 6.2.1.3), encoded by BLC1_RS03360 or BLC1_RS06965 or BLC1_RS03810 or BLC1_RS04470.
- ATP + CoA + Hexadecenoate (n-C16:1) ⇌ AMP + Hexadecenoyl-CoA (n-C16:1CoA) + Diphosphate in the cytosol. Fatty-Acid- Coenzyme A Ligase (Hexadecenoate), encoded by BLC1_RS06965 or BLC1_RS03360 or BLC1_RS03810 or BLC1_RS04470.
- ATP + CoA + octadecanoate (n-C18:0) → AMP + Diphosphate + Stearoyl-CoA (n-C18:0CoA) in the cytosol. C180 Fatty Acid Activation (EC 6.2.1.3), encoded by BLC1_RS04470 or BLC1_RS03810 or BLC1_RS06965 or BLC1_RS03360.
- ATP + CoA + octadecenoate (n-C18:1) → AMP + Octadecenoyl-CoA (n-C18:1CoA) + Diphosphate in the cytosol. C181 Fatty Acid Activation (EC 6.2.1.3), encoded by BLC1_RS03810 or BLC1_RS04470 or BLC1_RS03360 or BLC1_RS06965.
- ATP + CoA + Fatty acid (Anteiso-C15:0) ⇌ fa4coa,Anteiso-C15:0 CoA Anteisopentadecanoyl-CoA + AMP + Diphosphate in the cytosol. fatty-acid--CoA ligase (ANTEISO15) (EC 6.2.1.3), encoded by BLC1_RS03360 or BLC1_RS06965 or BLC1_RS04470 or BLC1_RS03810.
- ATP + CoA + Fatty acid (Iso-C14:0) ⇌ AMP + fa1coa,Iso-C14:0 CoA Isotetradecanoyl-CoA + Diphosphate in the cytosol. fatty-acid--CoA ligase (ISO14) (EC 6.2.1.3), encoded by BLC1_RS03360 or BLC1_RS06965 or BLC1_RS03810 or BLC1_RS04470.
- ATP + CoA + Fatty acid (Iso-C15:0) ⇌ AMP + fa3coa,Iso-C15:0 CoA Isopentadecanoyl-CoA + Diphosphate in the cytosol. fatty-acid--CoA ligase (ISO15) (EC 6.2.1.3), encoded by BLC1_RS04470 or BLC1_RS03810 or BLC1_RS03360 or BLC1_RS06965.
- ATP + CoA + Fatty acid (iso-C16:0) ⇌ AMP + fa6coa,Iso-C16:0 CoA Isohexadecanoyl-CoA + Diphosphate in the cytosol. fatty-acid--CoA ligase (ISO16) (EC 6.2.1.3), encoded by BLC1_RS04470 or BLC1_RS03810 or BLC1_RS06965 or BLC1_RS03360.
- 17 H+ + Isovaleryl-CoA + 6 Malonyl-CoA + 12 NADPH → 6 CO2 + 7 CoA + Fatty acid (Iso-C17:0) + 5 H2O + 12 NADP+ in the cytosol. b-ketoacyl synthetase (Iso-C17:0) (EC 2.3.1.41), no gene assigned.
- ATP + CoA + Fatty acid (Iso-C17:0) ⇌ AMP + fa11coa, Iso-C17:0 CoA Isoheptadecanoyl-CoA + Diphosphate in the cytosol. fatty-acid--CoA ligase (ISO17) (EC 6.2.1.3), encoded by BLC1_RS04470 or BLC1_RS03810 or BLC1_RS03360 or BLC1_RS06965.
- 2-methylbutanoyl-CoA(4-) + 17 H+ + 6 Malonyl-CoA + 12 NADPH → 6 CO2 + 7 CoA + Fatty acid (Anteiso-C17:0) + 5 H2O + 12 NADP+ in the cytosol. b-ketoacyl synthetase (Anteiso-C17:0) (EC 2.3.1.41), no gene assigned.
- ATP + CoA + Fatty acid (Anteiso-C17:0) ⇌ fa12coa,Anteiso-C17:0 CoA Anteisoheptadecanoyl-CoA + AMP + Diphosphate in the cytosol. fatty-acid--CoA ligase (ANTEISO17) (EC 6.2.1.3), encoded by BLC1_RS04470 or BLC1_RS03810 or BLC1_RS06965 or BLC1_RS03360.

Subsystem: Fatty acid synthesis